Pathway: Quorum sensing - Mycobacterium tuberculosis CAS/NITR204
KEGG pathway mtuc02024
Organism: Mycobacterium tuberculosis CAS/NITR204 (Prokaryotes > Bacteria > Actinomycetota > Mycobacterium)
The steps and any description are KEGG's general ones. This genome's genes are matched to them by orthology.
Class: Cellular Processes > Cellular community - prokaryotes

Genes:
J113_11175: anthranilate synthase component I [K01657; EC 4.1.3.27]
J113_15115: phospho-2-dehydro-3-deoxyheptonate aldolase [K01626; EC 2.5.1.54]
J113_07230: transcriptional regulator [K07667]
J113_24030: glutamate decarboxylase [K01580; EC 4.1.1.15]
J113_15170: long-chain acyl-CoA synthetase [K01897; EC 6.2.1.3]
J113_25670: CRP/FNR family transcriptional regulator [K10914]
J113_25615: periplasmic dipeptide-binding lipoprotein dppA [K15580]
J113_25610: peptide ABC transporter transmembrane protein [K15581]
J113_25605: peptide ABC transporter transmembrane protein [K15582]
J113_18050: lipoprotein [K02035]
J113_27385: inner membrane protein translocase component YidC [K03217]
secE (J113_04560): preprotein translocase subunit SecE [K03073]
J113_10045: preprotein translocase subunit secG [K03075]
secY (J113_05150): preprotein translocase subunit SecY [K03076]
yajC (J113_18065): preprotein translocase subunit YajC [K03210]
J113_20190: signal recognition particle protein [K03106; EC 3.6.5.4]
J113_12195: Phospholipase
